Cardiolipin Biosynthesis CL(i-12:0/15:0/24:0/24:0) (SMP0311581)

Organism: Mus musculus
Category: Metabolite Pathway / Metabolic

Description
Cardiolipin (CL) is an important component of the inner mitochondrial membrane where it constitutes about 20% of the total lipid composition. It is essential for the optimal function of numerous enzymes that are involved in mitochondrial energy metabolism (Wikipedia). Cardiolipin biosynthesis occurs mainly in the mitochondria, but there also exists an alternative synthesis route for CDP-diacylglycerol that takes place in the endoplasmic reticulum. This second route may supplement this pathway. All membrane-localized enzymes are coloured dark green in the image. First, dihydroxyacetone phosphate (or glycerone phosphate) from glycolysis is used by the cytosolic enzyme glycerol-3-phosphate dehydrogenase [NAD(+)] to synthesize sn-glycerol 3-phosphate. Second, the mitochondrial outer membrane enzyme glycerol-3-phosphate acyltransferase esterifies an acyl-group to the sn-1 position of sn-glycerol 3-phosphate to form 1-acyl-sn-glycerol 3-phosphate (lysophosphatidic acid or LPA). Third, the enzyme 1-acyl-sn-glycerol-3-phosphate acyltransferase converts LPA into phosphatidic acid (PA or 1,2-diacyl-sn-glycerol 3-phosphate) by esterifying an acyl-group to the sn-2 position of the glycerol backbone. PA is then transferred to the inner mitochondrial membrane to continue cardiolipin synthesis. Fourth, magnesium-dependent phosphatidate cytidylyltransferase catalyzes the conversion of PA into CDP-diacylglycerol. Fifth, CDP-diacylglycerol--glycerol-3-phosphate 3-phosphatidyltransferase synthesizes phosphatidylglycerophosphate (PGP). Sixth, phosphatidylglycerophosphatase and protein-tyrosine phosphatase dephosphorylates PGP to form phosphatidylglycerol (PG). Last, cardiolipin synthase catalyzes the synthesis of cardiolipin by transferring a phosphatidyl group from a second CDP-diacylglycerol to PG. It requires a divalent metal cation cofactor.

Reactions among these elements
1. Dihydroxyacetone phosphate + NADH => Glycerol 3-phosphate + NAD; catalyst: Glycerol-3-phosphate dehydrogenase [NAD(+)], cytoplasmic (Gpd1)
2. Isododecanoyl-CoA + Glycerol 3-phosphate => Coenzyme A + LysoPA(i-12:0/0:0); catalyst: Glycerol-3-phosphate acyltransferase

Proteins
Glycerol-3-phosphate dehydrogenase [NAD(+)], cytoplasmic (Gpd1, P13707); Glycerol-3-phosphate dehydrogenase [NAD(+)], cytoplasmic (Gpd1, Q5DTS5); 1-Acyl-sn-glycerol-3-phosphate acyltransferase epsilon (Agpat5, Q9D1E8); 1-acyl-sn-glycerol-3-phosphate acyltransferase epsilon (Agpat5, Q8CGN6); Phosphatidate cytidylyltransferase 2 (Cds2, Q99L43); Phosphatidate cytidylyltransferase 2 (Cds2, Q6NSU1); CDP-diacylglycerol--glycerol-3-phosphate 3-phosphatidyltransferase, mitochondrial (Pgs1, Q8BHF7); CDP-diacylglycerol--glycerol-3-phosphate 3-phosphatidyltransferase, mitochondrial (Pgs1, Q8R4R7); Phosphatidylglycerophosphatase and protein-tyrosine phosphatase 1 (Ptpmt1, Q66GT5); Phosphatidylglycerophosphatase and protein-tyrosine phosphatase 1 (Ptpmt1, Q9D622); Glycerol-3-phosphate acyltransferase; Cardiolipin synthase

Genes in the diagram
Gpam, Crls1

Metabolites
CDP-DG(24:0/24:0); Coenzyme A; Cytidine monophosphate; Cytidine triphosphate; Dihydroxyacetone phosphate; Glycerol 3-phosphate; Hydrogen Ion; Isododecanoyl-CoA; LysoPA(i-12:0/0:0); NAD; NADH; Pentadecanoyl-CoA; PG(16:0/16:0); Phosphate; Pyrophosphate; Water

References
PMID 3027100, PMID 3755721, PMID 3015943, PMID 1721057, PMID 16682971, PMID 16141072